Phenylalanine metabolism - Mycobacterium intracellulare ATCC 13950
KEGG pathway mia00360
Organism: Mycobacterium intracellulare ATCC 13950 (Prokaryotes > Bacteria > Actinomycetota > Mycobacterium)
Derived from the reference map by orthology, which does not show that the pathway is active here.
Class: Metabolism > Amino acid metabolism

Trans-cinnamate degradation, trans-cinnamate => acetyl-CoA (module M00545, complete in this genome)
(1) trans-Cinnamate => cis-3-(3-Carboxyethenyl)-3,5-cyclohexadiene-1,2-diol. trans-Cinnamate + Oxygen + NADH + H+ <=> cis-3-(3-Carboxyethenyl)-3,5-cyclohexadiene-1,2-diol + NAD+ (R06783, EC 1.14.12.19). Catalysed by 3-phenylpropionate/trans-cinnamate dioxygenase ferredoxin reductase component: OCU_26650.
(2) cis-3-(3-Carboxyethenyl)-3,5-cyclohexadiene-1,2-diol => trans-2,3-Dihydroxycinnamate. Reaction R06785. No gene is listed for this step.
(3) From the substrate of step 1: trans-Cinnamate => trans-3-Hydroxycinnamate. Reaction R06781. No gene is listed for this step.
(4) trans-3-Hydroxycinnamate => trans-2,3-Dihydroxycinnamate. trans-3-Hydroxycinnamate + Oxygen + NADH + H+ <=> trans-2,3-Dihydroxycinnamate + H2O + NAD+ (R06787, EC 1.14.13.127). Catalysed by 3-(3-hydroxy-phenyl)propionate hydroxylase: OCU_07350.
(5) trans-2,3-Dihydroxycinnamate => 2-Hydroxy-6-ketononatrienedioate. trans-2,3-Dihydroxycinnamate + Oxygen <=> 2-Hydroxy-6-ketononatrienedioate (R06788, EC 1.13.11.16). Catalysed by 2,3-dihydroxyphenylpropionate 1,2-dioxygenase: OCU_07360, OCU_14800.
(6) 2-Hydroxy-6-ketononatrienedioate => 2-Hydroxy-2,4-pentadienoate. 2-Hydroxy-6-ketononatrienedioate + H2O <=> 2-Hydroxy-2,4-pentadienoate + Fumarate (R06789, EC 3.7.1.14). Catalysed by 2-hydroxy-6-oxonona-2,4-dienedioate hydrolase: OCU_07340, OCU_07950.
(7) 2-Hydroxy-2,4-pentadienoate => 4-Hydroxy-2-oxopentanoate. 2-Hydroxy-2,4-pentadienoate + H2O <=> 4-Hydroxy-2-oxopentanoate (R02601, EC 4.2.1.80). Catalysed by 2-keto-4-pentenoate hydratase: OCU_05390, OCU_15220.
(8) 4-Hydroxy-2-oxopentanoate => Acetaldehyde. Acetaldehyde + Pyruvate <=> 4-Hydroxy-2-oxopentanoate (R00750, EC 4.1.3.39). Catalysed by 4-hydroxy 2-oxovalerate aldolase: OCU_15050, OCU_05410.
(9) Acetaldehyde <=> Acetyl-CoA. Acetaldehyde + CoA + NAD+ <=> Acetyl-CoA + NADH + H+ (R00228, EC 1.2.1.10). Catalysed by acetaldehyde dehydrogenase: OCU_15060, OCU_05400.

Further reactions
* 2-(1,2-Epoxy-1,2-dihydrophenyl)acetyl-CoA <=> 2-Oxepin-2(3H)-ylideneacetyl-CoA (R09837, EC 5.3.3.18). Catalysed by 2-(1,2-epoxy-1,2-dihydrophenyl)acetyl-CoA isomerase: OCU_19450, OCU_19470, OCU_16680, OCU_14680.
* 3-Oxo-5,6-dehydrosuberyl-CoA => 5-Carboxy-2-pentenoyl-CoA. 3-Oxo-5,6-dehydrosuberyl-CoA + CoA <=> 5-Carboxy-2-pentenoyl-CoA + Acetyl-CoA (R09839, EC 2.3.1.223). Catalysed by 2-(1,2-epoxy-1,2-dihydrophenyl)acetyl-CoA isomerase: OCU_19450, OCU_19470, OCU_16680, OCU_14680.
* 5-Carboxy-2-pentenoyl-CoA => (3S)-3-Hydroxyadipyl-CoA. 5-Carboxy-2-pentenoyl-CoA + H2O <=> (3S)-3-Hydroxyadipyl-CoA (R06942, EC 4.2.1.17). Catalysed by enoyl-CoA hydratase: OCU_10980, OCU_17660, OCU_31480, OCU_37380.
* (3S)-3-Hydroxyadipyl-CoA => 3-Oxoadipyl-CoA. (3S)-3-Hydroxyadipyl-CoA + NAD+ <=> 3-Oxoadipyl-CoA + NADH + H+ (R06941, EC 1.1.1.157). Catalysed by 3-hydroxybutyryl-CoA dehydrogenase: OCU_45470.
* 3-(2,3-Dihydroxyphenyl)propanoate => 2-Hydroxy-6-oxonona-2,4-diene-1,9-dioate. 3-(2,3-Dihydroxyphenyl)propanoate + Oxygen <=> 2-Hydroxy-6-oxonona-2,4-diene-1,9-dioate (R04376, EC 1.13.11.16). Catalysed by 2,3-dihydroxyphenylpropionate 1,2-dioxygenase: OCU_07360, OCU_14800.
* 2-Hydroxy-6-oxonona-2,4-diene-1,9-dioate => Succinate + 2-Hydroxy-2,4-pentadienoate. 2-Hydroxy-2,4-pentadienoate + Succinate <=> 2-Hydroxy-6-oxonona-2,4-diene-1,9-dioate + H2O (R02603, EC 3.7.1.14). Catalysed by 2-hydroxy-6-oxonona-2,4-dienedioate hydrolase: OCU_07340, OCU_07950.
* 3-(3-Hydroxyphenyl)propanoic acid => 3-(2,3-Dihydroxyphenyl)propanoate. 3-(3-Hydroxyphenyl)propanoic acid + Oxygen + NADH + H+ <=> 3-(2,3-Dihydroxyphenyl)propanoate + H2O + NAD+ (R06786, EC 1.14.13.127). Catalysed by 3-(3-hydroxy-phenyl)propionate hydroxylase: OCU_07350.
* Phenylpropanoate => cis-3-(Carboxy-ethyl)-3,5-cyclo-hexadiene-1,2-diol. Phenylpropanoate + Oxygen + NADH + H+ <=> cis-3-(Carboxy-ethyl)-3,5-cyclo-hexadiene-1,2-diol + NAD+ (R06782, EC 1.14.12.19). Catalysed by 3-phenylpropionate/trans-cinnamate dioxygenase ferredoxin reductase component: OCU_26650.
* Phenylpyruvate <=> L-Phenylalanine. L-Phenylalanine + 2-Oxoglutarate <=> Phenylpyruvate + L-Glutamate (R00694, EC 2.6.1.9). Catalysed by histidinol-phosphate aminotransferase: OCU_30190, OCU_22130, OCU_42880, OCU_02600.
* D-Phenylalanine => Phenylpyruvate. D-Phenylalanine + H2O + Quinone <=> Phenylpyruvate + Ammonia + Hydroquinone (R01374, EC 1.4.5.1). Catalysed by D-amino-acid dehydrogenase: OCU_19790.
* Phenylacetaldehyde <=> Phenylacetic acid. Phenylacetaldehyde + NAD+ + H2O <=> Phenylacetic acid + NADH + H+ (R02536, EC 1.2.1.39). Catalysed by phenylacetaldehyde dehydrogenase: OCU_20860, OCU_25790.
* 2-Phenylacetamide => Phenylacetic acid. 2-Phenylacetamide + H2O <=> Phenylacetic acid + Ammonia (R02540, EC 3.5.1.4). Catalysed by amidase: OCU_20260, OCU_15590, OCU_35820, OCU_05890.
* L-Phenylalanine => 2-Phenylacetamide. L-Phenylalanine + Oxygen <=> 2-Phenylacetamide + CO2 (R00698, EC 1.11.1.21). Catalysed by catalase-peroxidase: OCU_25660.
* Phenethylamine <=> Phenylacetaldehyde. Phenethylamine + Oxygen + H2O <=> Phenylacetaldehyde + Ammonia + Hydrogen peroxide (R02613, EC 1.4.3.4). Catalysed by monoamine oxidase: OCU_11590, OCU_39050.

Modules complete in this genome
* Trans-cinnamate degradation, trans-cinnamate => acetyl-CoA (M00545)
